Pathway: Phenylalanine, tyrosine and tryptophan biosynthesis - Pseudomonas sp. HN11
KEGG pathway pshn00400
Organism: Pseudomonas sp. HN11 (Prokaryotes > Bacteria > other Gammaproteobacteria > Pseudomonas)
Projected from a reference pathway through KEGG orthologs, so not all of it need apply to this organism.
Only part of this genome's gene assignments is listed here.
Class: Metabolism > Amino acid metabolism

[Reactions]
* Phosphoenolpyruvate + D-Erythrose 4-phosphate => 2-Dehydro-3-deoxy-D-arabino-heptonate 7-phosphate. Phosphoenolpyruvate + D-Erythrose 4-phosphate + H2O <=> 2-Dehydro-3-deoxy-D-arabino-heptonate 7-phosphate + Orthophosphate (R01826, EC 2.5.1.54). Catalysed by 3-deoxy-7-phosphoheptulonate synthase: LVW35_08350.
* 2-Dehydro-3-deoxy-D-arabino-heptonate 7-phosphate => 3-Dehydroquinate. 2-Dehydro-3-deoxy-D-arabino-heptonate 7-phosphate <=> 3-Dehydroquinate + Orthophosphate (R03083, EC 4.2.3.4). Catalysed by 3-dehydroquinate synthase: aroB (LVW35_01990).
* 3-Dehydroquinate <=> 3-Dehydroshikimate. 3-Dehydroquinate <=> 3-Dehydroshikimate + H2O (R03084, EC 4.2.1.10). Catalysed by 3-dehydroquinate dehydratase II: aroQ (LVW35_03005), aroQ (LVW35_24865).
* Chorismate => Anthranilate. Chorismate + Ammonia <=> Anthranilate + Pyruvate + H2O (R00985, EC 4.1.3.27). Catalysed by anthranilate synthase component I: trpE (LVW35_25915).
* Chorismate => Anthranilate. Chorismate + L-Glutamine <=> Anthranilate + Pyruvate + L-Glutamate (R00986, EC 4.1.3.27). Catalysed by anthranilate synthase component I: trpE.
* Chorismate <=> Prephenate (R01715, EC 5.4.99.5). Catalysed by chorismate mutase / prephenate dehydratase: pheA (LVW35_07960).
* Prephenate => Phenylpyruvate. Prephenate <=> Phenylpyruvate + H2O + CO2 (R01373, EC 4.2.1.51). Catalysed by chorismate mutase / prephenate dehydratase: pheA.
* Phenylpyruvate <=> L-Phenylalanine. L-Phenylalanine + 2-Oxoglutarate <=> Phenylpyruvate + L-Glutamate (R00694, EC 2.6.1.9). Catalysed by histidinol-phosphate aminotransferase: hisC (LVW35_04455), hisC (LVW35_07965).
* 3-(4-Hydroxyphenyl)pyruvate <=> L-Tyrosine. L-Tyrosine + 2-Oxoglutarate <=> 3-(4-Hydroxyphenyl)pyruvate + L-Glutamate (R00734, EC 2.6.1.9). Catalysed by histidinol-phosphate aminotransferase: hisC.
* L-Arogenate => L-Phenylalanine. L-Arogenate <=> L-Phenylalanine + H2O + CO2 (R00691, EC 4.2.1.51). Catalysed by chorismate mutase / prephenate dehydratase: pheA.
